A KEGG organism pathway
Organism: Bacillus velezensis TrigoCor1448 (Prokaryotes > Bacteria > Bacilli > Bacillus)
Genes are placed on KEGG's reference pathway by orthology. The organism may not use every step.

## Reaction sequence 1 (genes listed for only part of it)
Step 1: L-Leucine <=> 4-Methyl-2-oxopentanoate. L-Leucine + 2-Oxoglutarate <=> 4-Methyl-2-oxopentanoate + L-Glutamate (R01090, EC 2.6.1.42). Catalysed by branched-chain amino acid aminotransferase: AJ82_01515, AJ82_20175.
Step 2: 4-Methyl-2-oxopentanoate + Enzyme N6-(lipoyl)lysine => [Dihydrolipoyllysine-residue (2-methylpropanoyl)transferase] S-(3-methylbutanoyl)dihydrolipoyllysine. 4-Methyl-2-oxopentanoate + Thiamin diphosphate <=> 3-Methyl-1-hydroxybutyl-ThPP + CO2 (R07601, EC 1.2.4.4). Catalysed by 2-oxoisovalerate dehydrogenase E1 component subunit alpha: AJ82_12650; 2-oxoisovalerate dehydrogenase E1 component subunit beta: AJ82_12645. Then: 3-Methyl-1-hydroxybutyl-ThPP + Enzyme N6-(lipoyl)lysine <=> [Dihydrolipoyllysine-residue (2-methylpropanoyl)transferase] S-(3-methylbutanoyl)dihydrolipoyllysine + Thiamin diphosphate (R07602, EC 1.2.4.4). Catalysed by 2-oxoisovalerate dehydrogenase E1 component subunit alpha: AJ82_12650; 2-oxoisovalerate dehydrogenase E1 component subunit beta: AJ82_12645.
Step 3: [Dihydrolipoyllysine-residue (2-methylpropanoyl)transferase] S-(3-methylbutanoyl)dihydrolipoyllysine => 3-Methylbutanoyl-CoA + Enzyme N6-(dihydrolipoyl)lysine. 3-Methylbutanoyl-CoA + Enzyme N6-(dihydrolipoyl)lysine <=> CoA + [Dihydrolipoyllysine-residue (2-methylpropanoyl)transferase] S-(3-methylbutanoyl)dihydrolipoyllysine (R04097, EC 2.3.1.168). Catalysed by 2-oxoisovalerate dehydrogenase E2 component (dihydrolipoyl transacylase): AJ82_12640.
Step 4: Enzyme N6-(dihydrolipoyl)lysine => Enzyme N6-(lipoyl)lysine. Enzyme N6-(dihydrolipoyl)lysine + NAD+ <=> Enzyme N6-(lipoyl)lysine + NADH + H+ (R07618, EC 1.8.1.4). Catalysed by dihydrolipoyl dehydrogenase: acoL (AJ82_04650), AJ82_08290, AJ82_12655.
Step 5: From the product of step 3: 3-Methylbutanoyl-CoA => 3-Methylcrotonyl-CoA. Reaction R04095. No gene is listed for this step.
Step 6: 3-Methylcrotonyl-CoA => 3-Methylglutaconyl-CoA. Reaction R04138. No gene is listed for this step.
Step 7: 3-Methylglutaconyl-CoA <=> (S)-3-Hydroxy-3-methylglutaryl-CoA. Reaction R02085. No gene is listed for this step.
Step 8: (S)-3-Hydroxy-3-methylglutaryl-CoA => Acetoacetate. (S)-3-Hydroxy-3-methylglutaryl-CoA <=> Acetyl-CoA + Acetoacetate (R01360, EC 4.1.3.4). Catalysed by hydroxymethylglutaryl-CoA lyase: AJ82_10420.

## Further reactions
Propanoyl-CoA => (S)-Methylmalonyl-CoA. ATP + Propanoyl-CoA + HCO3- <=> ADP + Orthophosphate + (S)-Methylmalonyl-CoA (R01859, EC 6.4.1.3). Catalysed by propionyl-CoA carboxylase beta subunit: AJ82_12590.
(S)-Methylmalonyl-CoA <=> (R)-Methylmalonyl-CoA. (R)-Methylmalonyl-CoA <=> (S)-Methylmalonyl-CoA (R02765, EC 5.1.99.1). Catalysed by methylmalonyl-CoA/ethylmalonyl-CoA epimerase: AJ82_12595.
L-Leucine <=> 4-Methyl-2-oxopentanoate. L-Leucine + H2O + NAD+ <=> 4-Methyl-2-oxopentanoate + Ammonia + NADH + H+ (R01088, EC 1.4.1.9). Catalysed by leucine dehydrogenase: AJ82_12665.
3-Methyl-2-oxobutanoic acid + Thiamin diphosphate => 2-Methyl-1-hydroxypropyl-ThPP. 3-Methyl-2-oxobutanoic acid + Thiamin diphosphate <=> 2-Methyl-1-hydroxypropyl-ThPP + CO2 (R07599, EC 1.2.4.4). Catalysed by 2-oxoisovalerate dehydrogenase E1 component subunit alpha: AJ82_12650; 2-oxoisovalerate dehydrogenase E1 component subunit beta: AJ82_12645.
2-Methyl-1-hydroxypropyl-ThPP + Enzyme N6-(lipoyl)lysine <=> [Dihydrolipoyllysine-residue (2-methylpropanoyl)transferase] S-(2-methylpropanoyl)dihydrolipoyllysine + Thiamin diphosphate (R07600, EC 1.2.4.4). Catalysed by 2-oxoisovalerate dehydrogenase E1 component subunit alpha: AJ82_12650; 2-oxoisovalerate dehydrogenase E1 component subunit beta: AJ82_12645.
(S)-3-Methyl-2-oxopentanoic acid + Thiamin diphosphate => 2-Methyl-1-hydroxybutyl-ThPP. (S)-3-Methyl-2-oxopentanoic acid + Thiamin diphosphate <=> 2-Methyl-1-hydroxybutyl-ThPP + CO2 (R07603, EC 1.2.4.4). Catalysed by 2-oxoisovalerate dehydrogenase E1 component subunit alpha: AJ82_12650; 2-oxoisovalerate dehydrogenase E1 component subunit beta: AJ82_12645.
Enzyme N6-(lipoyl)lysine + 2-Methyl-1-hydroxybutyl-ThPP => [Dihydrolipoyllysine-residue (2-methylpropanoyl)transferase] S-(2-methylbutanoyl)dihydrolipoyllysine + Thiamin diphosphate. 2-Methyl-1-hydroxybutyl-ThPP + Enzyme N6-(lipoyl)lysine <=> [Dihydrolipoyllysine-residue (2-methylpropanoyl)transferase] S-(2-methylbutanoyl)dihydrolipoyllysine + Thiamin diphosphate (R07604, EC 1.2.4.4). Catalysed by 2-oxoisovalerate dehydrogenase E1 component subunit alpha: AJ82_12650; 2-oxoisovalerate dehydrogenase E1 component subunit beta: AJ82_12645.
[Dihydrolipoyllysine-residue (2-methylpropanoyl)transferase] S-(2-methylbutanoyl)dihydrolipoyllysine => (S)-2-Methylbutanoyl-CoA + Enzyme N6-(dihydrolipoyl)lysine. (S)-2-Methylbutanoyl-CoA + Enzyme N6-(dihydrolipoyl)lysine <=> CoA + [Dihydrolipoyllysine-residue (2-methylpropanoyl)transferase] S-(2-methylbutanoyl)dihydrolipoyllysine (R03174, EC 2.3.1.168). Catalysed by 2-oxoisovalerate dehydrogenase E2 component (dihydrolipoyl transacylase): AJ82_12640.
2-Methylacetoacetyl-CoA => Propanoyl-CoA + Acetyl-CoA. Propanoyl-CoA + Acetyl-CoA <=> CoA + 2-Methylacetoacetyl-CoA (R00927, EC 2.3.1.16). Catalysed by acetyl-CoA acyltransferase: AJ82_16945.
Acetyl-CoA <=> Acetoacetyl-CoA. 2 Acetyl-CoA <=> CoA + Acetoacetyl-CoA (R00238, EC 2.3.1.16, 2.3.1.9). Catalysed by acetyl-CoA C-acetyltransferase: AJ82_05925, AJ82_12710; acetyl-CoA acyltransferase: AJ82_16945.
[Dihydrolipoyllysine-residue (2-methylpropanoyl)transferase] S-(2-methylpropanoyl)dihydrolipoyllysine => 2-Methylpropanoyl-CoA + Enzyme N6-(dihydrolipoyl)lysine. 2-Methylpropanoyl-CoA + Enzyme N6-(dihydrolipoyl)lysine <=> CoA + [Dihydrolipoyllysine-residue (2-methylpropanoyl)transferase] S-(2-methylpropanoyl)dihydrolipoyllysine (R02662, EC 2.3.1.168). Catalysed by 2-oxoisovalerate dehydrogenase E2 component (dihydrolipoyl transacylase): AJ82_12640.
(S)-Methylmalonate semialdehyde => Methylmalonate. (S)-Methylmalonate semialdehyde + NAD+ + H2O <=> Methylmalonate + NADH + H+ (R03869, EC 1.2.1.3). Catalysed by aldehyde dehydrogenase (NAD+): AJ82_10825, AJ82_15095, AJ82_20805.
Acetoacetate <=> Acetoacetyl-CoA. Succinyl-CoA + Acetoacetate <=> Succinate + Acetoacetyl-CoA (R00410, EC 2.8.3.5). Catalysed by 3-oxoacid CoA-transferase subunit A: AJ82_10355; 3-oxoacid CoA-transferase subunit B: AJ82_10350.
L-Valine <=> 3-Methyl-2-oxobutanoic acid. L-Valine + 2-Oxoglutarate <=> 3-Methyl-2-oxobutanoic acid + L-Glutamate (R01214, EC 2.6.1.42). Catalysed by branched-chain amino acid aminotransferase: AJ82_01515, AJ82_20175.
L-Valine <=> 3-Methyl-2-oxobutanoic acid. L-Valine + H2O + NAD+ <=> 3-Methyl-2-oxobutanoic acid + Ammonia + NADH + H+ (R01434, EC 1.4.1.9). Catalysed by leucine dehydrogenase: AJ82_12665.
2-Methyl-3-oxopropanoate => Propanoyl-CoA. 2-Methyl-3-oxopropanoate + CoA + NAD+ <=> Propanoyl-CoA + CO2 + NADH + H+ (R00922, EC 1.2.1.27). Catalysed by malonate-semialdehyde dehydrogenase (acetylating) / methylmalonate-semialdehyde dehydrogenase: AJ82_20745.
L-Isoleucine <=> (S)-3-Methyl-2-oxopentanoic acid. L-Isoleucine + 2-Oxoglutarate <=> (S)-3-Methyl-2-oxopentanoic acid + L-Glutamate (R02199, EC 2.6.1.42). Catalysed by branched-chain amino acid aminotransferase: AJ82_01515, AJ82_20175.
L-3-Aminoisobutanoate <=> (S)-Methylmalonate semialdehyde. L-3-Aminoisobutanoate + 2-Oxoglutarate <=> (S)-Methylmalonate semialdehyde + L-Glutamate (R04188, EC 2.6.1.22). Catalysed by 4-aminobutyrate aminotransferase / (S)-3-amino-2-methylpropionate transaminase / 5-aminovalerate transaminase: AJ82_02285.

The pathway described above: Valine, leucine and isoleucine degradation - Bacillus velezensis TrigoCor1448
KEGG pathway bamt00280
Class: Metabolism > Amino acid metabolism
